One subsystem of gapfilled_cpd00001_c0 (C-CoMP-STC/GEM-mit1002), a genome-scale metabolic model of an organism or community that the file does not name: 35 reactions and 18 genes.
The model file names no subsystems; reactions are grouped by the subsystem or pathway that their identifiers have in BiGG, VMH, KEGG or MetaCyc, so a group may be only a fragment of its pathway.

1. (3R)-3-Hydroxybutanoyl-[acyl-carrier-protein] hydro-lyase, EC 2.3.1.85, 2.3.1.86, 4.2.1.58
   (R)-3-Hydroxyoctanoyl-[acyl-carrier protein] ⇌ H2O + (2E)-Octenoyl-[acp]  (cytosol)
   Genes: 1960 or 988

2. Octanoyl-[acyl-carrier protein]:malonyl-CoA C-acyltransferase(decarboxylating, oxoacyl- and enoyl-reducing), EC 1.3.1.9, 2.3.1.86
   NADH + H+ + (2E)-Octenoyl-[acp] → NAD + Octanoyl-ACP  (cytosol)
   Genes: 3377

3. Octanoyl-[acyl-carrier protein]:malonyl-[acyl-carrier-protein] C-acyltransferase (decarboxylating), EC 2.3.1.179, 2.3.1.180, 2.3.1.41
   Octanoyl-ACP + Malonyl-acyl-carrierprotein- → CO2 + 3-oxodecanoyl-acp + ACP  (cytosol)
   Genes: 2453 or 1666

4. (3R)-3-Hydroxydecanoyl-[acyl-carrier-protein]:NADP+ oxidoreductase, EC 1.1.1.100, 2.3.1.85, 2.3.1.86
   NADP + (R)-3-Hydroxydecanoyl-[acyl-carrier protein] ⇌ NADPH + H+ + 3-oxodecanoyl-acp  (cytosol)
   Genes: 1664

5. [Acyl-carrier-protein] acetyltransferase
   CoA + H+ + hexadecanoyl-acp ⇌ Palmitoyl-CoA + ACP  (cytosol)
   Genes: 1663

6. Malonyl-CoA:[acyl-carrier-protein] S-malonyltransferase, EC 2.3.1.39, 2.3.1.85, 2.3.1.86
   H+ + Malonyl-CoA + ACP ⇌ CoA + Malonyl-acyl-carrierprotein-  (cytosol)
   Genes: 1665 or 1663

7. butyryl-[acyl-carrier protein]:malonyl-[acyl-carrier-protein] C-acyltransferase (decarboxylating), EC 2.3.1.179, 2.3.1.180, 2.3.1.41
   Butyryl-ACP + Malonyl-acyl-carrierprotein- → CO2 + 3-Oxohexanoyl-[acp] + ACP  (cytosol)
   Genes: 2453 or 1666

8. (3R)-3-Hydroxyhexanoyl-[acyl-carrier-protein]:NADP+ oxidoreductase, EC 1.1.1.100, 2.3.1.85, 2.3.1.86
   NADP + D-3-Hydroxyhexanoyl-[acp] ⇌ NADPH + 3-Oxohexanoyl-[acp]  (cytosol)
   Genes: 1664

9. acetyl-CoA:[acyl-carrier-protein] S-acetyltransferase, EC 2.3.1.179, 2.3.1.180, 2.3.1.38
   Acetyl-CoA + ACP ⇌ CoA + Acetyl-ACP  (cytosol)
   Genes: 1665

10. Acyl-[acyl-carrier-protein]:malonyl-[acyl-carrier-protein] C-acyltransferase (decarboxylating), EC 2.3.1.179, 2.3.1.180, 2.3.1.41
   Malonyl-acyl-carrierprotein- + Acetyl-ACP → CO2 + Acetoacetyl-ACP + ACP  (cytosol)
   Genes: 2453 or 1666

11. (3R)-3-Hydroxybutanoyl-[acyl-carrier protein]:NADP+ oxidoreductase, EC 1.1.1.100, 2.3.1.85, 2.3.1.86
   NADP + (R)-3-Hydroxybutanoyl-[acyl-carrier protein] ⇌ NADPH + Acetoacetyl-ACP  (cytosol)
   Genes: 1664

12. hexanoyl-[acyl-carrier protein]:malonyl-[acyl-carrier-protein] C-acyltransferase (decarboxylating), EC 2.3.1.179, 2.3.1.180, 2.3.1.41
   H+ + Hexanoyl-ACP + Malonyl-acyl-carrierprotein- → CO2 + 3-oxooctanoyl-acp + ACP  (cytosol)
   Genes: 2453 or 1666

13. (3R)-3-Hydroxyoctanoyl-[acyl-carrier-protein]:NADP+ oxidoreductase, EC 1.1.1.100, 2.3.1.85, 2.3.1.86
   NADP + (R)-3-Hydroxyoctanoyl-[acyl-carrier protein] ⇌ NADPH + H+ + 3-oxooctanoyl-acp  (cytosol)
   Genes: 1664

14. FabH, EC 2.3.1.180
   Acetyl-CoA + Malonyl-acyl-carrierprotein- → CoA + CO2 + Acetoacetyl-ACP  (cytosol)
   Genes: 1662

15. Decanoyl-[acyl-carrier protein]:malonyl-[acyl-carrier-protein] C-acyltransferase (decarboxylating), EC 2.3.1.179, 2.3.1.180, 2.3.1.41
   Decanoyl-ACP + Malonyl-acyl-carrierprotein- → CO2 + 3-oxododecanoyl-acp + ACP  (cytosol)
   Genes: 2453 or 1666

16. (3R)-3-Hydroxydodecanoyl-[acyl-carrier-protein]:NADP+ oxidoreductase, EC 1.1.1.100, 2.3.1.85, 2.3.1.86
   NADP + D-3-Hydroxydodecanoyl-[acp] ⇌ NADPH + 3-oxododecanoyl-acp  (cytosol)
   Genes: 1664

17. dodecanoyl-[acyl-carrier-protein]:malonyl-[acyl-carrier-protein] C-acyltransferase (decarboxylating), EC 2.3.1.179, 2.3.1.180, 2.3.1.41
   Dodecanoyl-ACP + Malonyl-acyl-carrierprotein- → CO2 + 3-oxotetradecanoyl-acp + ACP  (cytosol)
   Genes: 2453 or 1666

18. (3R)-3-Hydroxytetradecanoyl-[acyl-carrier-protein]:NADP+ oxidoreductase, EC 1.1.1.100, 2.3.1.85, 2.3.1.86
   NADP + HMA ⇌ NADPH + 3-oxotetradecanoyl-acp  (cytosol)
   Genes: 1664

19. Tetradecanoyl-[acyl-carrier protein]:malonyl-[acyl-carrier-protein] C-acyltransferase (decarboxylating), EC 2.3.1.179, 2.3.1.180, 2.3.1.41
   Myristoyl-ACP + Malonyl-acyl-carrierprotein- → CO2 + 3-oxohexadecanoyl-acp + ACP  (cytosol)
   Genes: 2453 or 1666

20. (3R)-3-Hydroxypalmitoyl-[acyl-carrier-protein]:NADP+ oxidoreductase, EC 1.1.1.100, 2.3.1.85, 2.3.1.86
   NADP + R-3-hydroxypalmitoyl-acyl-carrierprotein- ⇌ NADPH + 3-oxohexadecanoyl-acp  (cytosol)
   Genes: 1664

21. (3R)-3-Hydroxybutanoyl-[acyl-carrier-protein] hydro-lyase, EC 4.2.1.58
   (R)-3-Hydroxybutanoyl-[acyl-carrier protein] ⇌ H2O + But-2-enoyl-[acyl-carrier protein]  (cytosol)
   Genes: 988 or 1960

22. Butyryl-[acyl-carrier protein]:malonyl-CoA C-acyltransferase(decarboxylating, oxoacyl- and enoyl-reducing), EC 1.3.1.9, 2.3.1.86
   NADH + 2 H+ + But-2-enoyl-[acyl-carrier protein] → NAD + Butyryl-ACP  (cytosol)
   Genes: 3377

23. (3R)-3-Hydroxypalmitoyl-[acyl-carrier-protein] hydro-lyase, EC 2.3.1.85, 2.3.1.86, 4.2.1.59
   HMA ⇌ H2O + (2E)-Tetradecenoyl-[acp]  (cytosol)
   Genes: 1960

24. Tetradecanoyl-[acyl-carrier protein]:malonyl-CoA C-acyltransferase(decarboxylating, oxoacyl- and enoyl-reducing), EC 1.3.1.9, 2.3.1.86
   NADH + 2 H+ + (2E)-Tetradecenoyl-[acp] → NAD + Myristoyl-ACP  (cytosol)
   Genes: 3377

25. (3R)-3-Hydroxybutanoyl-[acyl-carrier-protein] hydro-lyase, EC 2.3.1.85, 2.3.1.86, 4.2.1.58
   D-3-Hydroxyhexanoyl-[acp] ⇌ H2O + (2E)-Hexenoyl-[acp]  (cytosol)
   Genes: 988 or 1960

26. Hexanoyl-[acyl-carrier protein]:malonyl-CoA C-acyltransferase(decarboxylating, oxoacyl- and enoyl-reducing), EC 1.3.1.9, 2.3.1.86
   NADH + H+ + (2E)-Hexenoyl-[acp] → NAD + Hexanoyl-ACP  (cytosol)
   Genes: 3377

27. Palmitate:CoA ligase (AMP-forming), EC 6.2.1.3
   ATP + CoA + Palmitate → PPi + AMP + H+ + Palmitoyl-CoA  (cytosol)
   Genes: 2502 or 3251 or 2279 or 2454 or 744 or 2455 or 781

28. (3R)-3-Hydroxybutanoyl-[acyl-carrier-protein] hydro-lyase, EC 2.3.1.85, 2.3.1.86, 4.2.1.58
   D-3-Hydroxydodecanoyl-[acp] ⇌ H2O + (2E)-Dodecenoyl-[acp]  (cytosol)
   Genes: 988 or 1960

29. Dodecanoyl-[acyl-carrier protein]:malonyl-CoA C-acyltransferase(decarboxylating, oxoacyl- and enoyl-reducing), EC 1.3.1.9, 2.3.1.86
   NADH + 2 H+ + (2E)-Dodecenoyl-[acp] → NAD + Dodecanoyl-ACP  (cytosol)
   Genes: 3377

30. Acetyl-CoA:carbon-dioxide ligase (ADP-forming), EC 6.4.1.2
   ATP + Acetyl-CoA + H2CO3 → ADP + Phosphate + H+ + Malonyl-CoA  (cytosol)
   Genes: 993 or 2443

31. (3R)-3-Hydroxypalmitoyl-[acyl-carrier-protein] hydro-lyase, EC 2.3.1.85, 2.3.1.86, 4.2.1.61
   R-3-hydroxypalmitoyl-acyl-carrierprotein- ⇌ H2O + (2E)-Hexadecenoyl-[acp]  (cytosol)
   Genes: 988 or 1960

32. Hexadecanoyl-[acyl-carrier protein]:malonyl-CoA C-acyltransferase(decarboxylating, oxoacyl- and enoyl-reducing), EC 1.3.1.9, 2.3.1.86
   NADH + H+ + (2E)-Hexadecenoyl-[acp] → NAD + hexadecanoyl-acp  (cytosol)
   Genes: 3377

33. (3R)-3-Hydroxybutanoyl-[acyl-carrier-protein] hydro-lyase, EC 2.3.1.85, 2.3.1.86, 4.2.1.58
   (R)-3-Hydroxydecanoyl-[acyl-carrier protein] ⇌ H2O + H+ + (2E)-Decenoyl-[acp]  (cytosol)
   Genes: 1960

34. Decanoyl-[acyl-carrier protein]:malonyl-CoA C-acyltransferase(decarboxylating, oxoacyl- and enoyl-reducing), EC 1.3.1.9, 2.3.1.86
   NADH + 2 H+ + (2E)-Decenoyl-[acp] → NAD + Decanoyl-ACP  (cytosol)
   Genes: 3377

35. decenoyl-[acyl-carrier-protein] delta2-trans-delta3-cis-isomerase, EC 5.3.3.14
   (2E)-Decenoyl-[acp] ⇌ cis-3-Decenoyl-[acyl-carrier protein]  (cytosol)
   Genes: 1960 or 1960

Genes: 1960, 988, 2453, 1666, 3377, 1662, 1663, 1664, 1665, 2502, 3251, 2279, 2454, 744, 2455, 781, 993, 2443

Subsystem: Fatty acid biosynthesis